Lactobacillus plantarum strain RI-208 (Tjmoutinho/Lactobacillus): Glutathione metabolism
Organism: Lactiplantibacillus plantarum
5 reactions and 5 genes.
The model file names no subsystems; reactions are grouped by the subsystem or pathway that their identifiers have in BiGG, VMH, KEGG or MetaCyc, so a group may be only a fragment of its pathway.

- H2O + Cys-Gly <=> Glycine + L-Cysteine in the cytosol. L-cysteinylglycine dipeptidase (EC 3.4.11.1, 3.4.11.2, 3.4.11.23), encoded by 1590_._364_._peg_._203 or 1590_._364_._peg_._1494.
- ATP + Glycine + gamma-Glutamylcysteine => ADP + Phosphate + GSH + H+ in the cytosol. gamma-L-Glutamyl-L-cysteine:glycine ligase (ADP-forming) (EC 6.3.2.3), encoded by 1590_._364_._peg_._937.
- H2O2 + 2 GSH => 2 H2O + Oxidized glutathione in the cytosol. Glutathione:hydrogen-peroxide oxidoreductase (EC 1.11.1.9), encoded by 1590_._364_._peg_._234 or 1590_._364_._peg_._234.
- 2 GSH + H2S2O3 <=> H+ + Sulfite + Oxidized glutathione + H2S in the cytosol. Thiosulfate:thiol sulfurtransferase (EC 2.8.1.3), encoded by 1590_._364_._peg_._2332.
- ATP + L-Glutamate + L-Cysteine => ADP + Phosphate + H+ + gamma-Glutamylcysteine in the cytosol. L-Glutamate:L-cysteine gamma-ligase (ADP-forming) (EC 6.3.2.2), encoded by 1590_._364_._peg_._937.

Genes: 1590_._364_._peg_._937, 1590_._364_._peg_._203, 1590_._364_._peg_._1494, 1590_._364_._peg_._234, 1590_._364_._peg_._2332